Pathway: Flagellar assembly - Helicobacter pylori Shi470
KEGG pathway hps02040
Organism: Helicobacter pylori Shi470 (Prokaryotes > Bacteria > Campylobacterota > Helicobacter)
The steps and any description are KEGG's general ones. This genome's genes are matched to them by orthology.
Class: Cellular Processes > Cell motility

[Genes]
  fliE (HPSH_08115): flagellar hook-basal body protein FliE [K02408]
  fliF (HPSH_01815): flagellar MS-ring protein [K02409]
  fliG (HPSH_01820): flagellar motor switch protein G [K02410]
  fliH (HPSH_01825): flagellar assembly protein H [K02411]
  fliI (HPSH_07245): flagellum-specific ATP synthase [K02412; EC 7.4.2.8]
  HPSH_04770: hypothetical protein [K02414]
  fliL (HPSH_02770): flagellar basal body-associated protein FliL [K02415]
  fliM (HPSH_02160): flagellar motor switch protein FliM [K02416]
  HPSH_02165: flagellar motor switch protein FliY [K02417]
  HPSH_03955: flagellar motor switch protein [K02417]
  fliP (HPSH_03440): flagellar biosynthesis protein FliP [K02419]
  fliQ (HPSH_07240): flagellar biosynthesis protein FliQ [K02420]
  fliR (HPSH_00870): flagellar biosynthesis protein FliR [K02421]
  flhA (HPSH_02110): flagellar biosynthesis protein FlhA [K02400]
  flgA (HPSH_07570): flagellar basal body P-ring biosynthesis protein FlgA [K02386]
  flgB (HPSH_08125): flagellar basal body rod protein FlgB [K02387]
  flgC (HPSH_08120): flagellar basal body rod protein FlgC [K02388]
  flgD (HPSH_04775): flagellar basal body rod modification protein [K02389]
  flgE (HPSH_04780): flagellar hook protein FlgE [K02390]
  flgE (HPSH_02460): flagellar hook protein FlgE [K02390]
  HPSH_01850: flagellar basal-body rod protein (flgG) [K02391]
  flgG (HPSH_08250): flagellar basal body rod protein FlgG [K02392]
  flgH (HPSH_01685): flagellar basal body L-ring protein [K02393]
  flgI (HPSH_01280): flagellar basal body P-ring protein [K02394]
  HPSH_01275: hypothetical protein [K02395]
  flgK (HPSH_05760): flagellar hook-associated protein FlgK [K02396]
  flgL (HPSH_01530): flagellar hook-associated protein FlgL [K02397]
  HPSH_02615: hypothetical protein [K09860]
  HPSH_03855: flagellin A [K02406]
  HPSH_00580: flagellin B [K02406]
  fliD (HPSH_03070): flagellar capping protein [K02407]
  fliS (HPSH_03065): flagellar protein FliS [K02422]
  HPSH_02735: flagellar motor protein MotA [K02556]
  motB (HPSH_02730): flagellar motor protein MotB [K02557]
  HPSH_04945: ABC-type polar amino acid transport,periplasmic component [K02424]
  HPSH_00435: RNA polymerase sigma factor RpoD [K03086]
  HPSH_03295: RNA polymerase factor sigma-54 [K03092]
  fliA (HPSH_02155): flagellar biosynthesis sigma factor [K02405]
